Pathway: Lipopolysaccharide biosynthesis - Chlamydia trachomatis G/11222
KEGG pathway ctq00540
Organism: Chlamydia trachomatis G/11222 (Prokaryotes > Bacteria > Chlamydiota > Chlamydia)
Genes are placed on KEGG's reference pathway by orthology. The organism may not use every step.
Class: Metabolism > Glycan biosynthesis and metabolism

Lipopolysaccharide (LPS) is the major component of the outer membrane of Gram-negative bacteria consisting of three domains: a hydrophobic anchor called lipid A, a non-repeating core oligosaccharide (OS) and a repetitive glycan polymer called O-antigen or O-polysaccharide (O-PS). The enzymes for the biosynthesis of lipid A are well conserved among Gram-negative bacterial species. The core OS connecting lipid A with O-antigen is divided into inner and outer parts. Five core types, K-12 and R1-R4, are identified in Escherichia coli, with the common inner part composed of Kdo (ketodeoxyoctulosonic acid) and Hep (heptose) residues and the outer part made of various sugar residues. O-antigen is the most variable part used for serotyping of pathogenic Escherichia coli, where about 170 types are known. All three domains are involved in toxicity, pathogenicity, antimicrobial resistance and other activities.

KDO2-lipid A biosynthesis, Raetz pathway, LpxL-LpxM type (module M00060, partly present):
(1) UDP-N-acetyl-alpha-D-glucosamine => UDP-3-O-(3-hydroxytetradecanoyl)-N-acetylglucosamine. (3R)-3-Hydroxytetradecanoyl-[acyl-carrier protein] + UDP-N-acetyl-alpha-D-glucosamine <=> Acyl-carrier protein + UDP-3-O-(3-hydroxytetradecanoyl)-N-acetylglucosamine (R04567, EC 2.3.1.129). Catalysed by UDP-N-acetylglucosamine acyltransferase: G11222_02795.
(2) UDP-3-O-(3-hydroxytetradecanoyl)-N-acetylglucosamine => UDP-3-O-(3-hydroxytetradecanoyl)-D-glucosamine. UDP-3-O-(3-hydroxytetradecanoyl)-N-acetylglucosamine + H2O <=> UDP-3-O-(3-hydroxytetradecanoyl)-D-glucosamine + Acetate (R04587, EC 3.5.1.108). Catalysed by UDP-3-O-[3-hydroxymyristoyl] N-acetylglucosamine deacetylase: lpxC (G11222_02805).
(3) UDP-3-O-(3-hydroxytetradecanoyl)-D-glucosamine => UDP-2,3-bis(3-hydroxytetradecanoyl)glucosamine. UDP-3-O-(3-hydroxytetradecanoyl)-D-glucosamine + (3R)-3-Hydroxytetradecanoyl-[acyl-carrier protein] <=> UDP-2,3-bis(3-hydroxytetradecanoyl)glucosamine + Acyl-carrier protein (R04550, EC 2.3.1.191). Catalysed by UDP-3-O-[3-hydroxymyristoyl] glucosamine N-acyltransferase: lpxD (G11222_01245).
(4) UDP-2,3-bis(3-hydroxytetradecanoyl)glucosamine => Lipid X. Reaction R04549. No gene is listed for this step.
(5) UDP-2,3-bis(3-hydroxytetradecanoyl)glucosamine + Lipid X => Lipid A disaccharide. UDP-2,3-bis(3-hydroxytetradecanoyl)glucosamine + Lipid X <=> UDP + Lipid A disaccharide (R04606, EC 2.4.1.182). Catalysed by lipid-A-disaccharide synthase: lpxB (G11222_02125).
(6) Lipid A disaccharide => 2,3,2'3'-Tetrakis(3-hydroxytetradecanoyl)-D-glucosaminyl-1,6-beta-D-glucosamine 1,4'-bisphosphate. ATP + Lipid A disaccharide <=> ADP + 2,3,2'3'-Tetrakis(3-hydroxytetradecanoyl)-D-glucosaminyl-1,6-beta-D-glucosamine 1,4'-bisphosphate (R04657, EC 2.7.1.130). Catalysed by tetraacyldisaccharide 4'-kinase: lpxK (G11222_02080).
(7) 2,3,2'3'-Tetrakis(3-hydroxytetradecanoyl)-D-glucosaminyl-1,6-beta-D-glucosamine 1,4'-bisphosphate => 3-Deoxy-D-manno-octulosonyl-lipid IV(A). 2,3,2'3'-Tetrakis(3-hydroxytetradecanoyl)-D-glucosaminyl-1,6-beta-D-glucosamine 1,4'-bisphosphate + CMP-3-deoxy-D-manno-octulosonate <=> 3-Deoxy-D-manno-octulosonyl-lipid IV(A) + CMP (R04658, EC 2.4.99.12). Catalysed by 3-deoxy-D-manno-octulosonic-acid transferase: G11222_01065.
(8) 3-Deoxy-D-manno-octulosonyl-lipid IV(A) => KDO2-lipid IVA. 3-Deoxy-D-manno-octulosonyl-lipid IV(A) + CMP-3-deoxy-D-manno-octulosonate <=> KDO2-lipid IVA + CMP (R05074, EC 2.4.99.13). Catalysed by 3-deoxy-D-manno-octulosonic-acid transferase: G11222_01065.
(9) KDO2-lipid IVA => Lauroyl-KDO2-lipid IV(A). Dodecanoyl-[acyl-carrier protein] + KDO2-lipid IVA <=> Lauroyl-KDO2-lipid IV(A) + Acyl-carrier protein (R05146, EC 2.3.1.241). Catalysed by Kdo2-lipid IVA lauroyltransferase/acyltransferase: G11222_00055.
(10) Lauroyl-KDO2-lipid IV(A) => KDO2-lipid A. Reaction R05075. No gene is listed for this step.

Further reactions:
* Octadecanoyl-[acyl-carrier protein] + H. pylori KDO2-lipid IVA <=> Stearoyl-KDO2-lipid IVA + Acyl-carrier protein (R12193, EC 2.3.1.-). Catalysed by Kdo2-lipid IVA lauroyltransferase/acyltransferase: G11222_00055.
* 3-Deoxy-D-manno-octulosonyl-lipid IV(A) + CMP-3-deoxy-D-manno-octulosonate <=> Di[3-deoxy-D-manno-octulosonyl]-lipid IV(A) + CMP (R06285, EC 2.4.99.13). Catalysed by 3-deoxy-D-manno-octulosonic-acid transferase: G11222_01065.

Compounds on the reference map, across all species:
UDP-N-acetyl-alpha-D-glucosamine; Acyl-carrier protein; 3-Deoxy-D-manno-octulosonate; Octadecanoyl-[acyl-carrier protein]; CMP-3-deoxy-D-manno-octulosonate; UDP-2,3-bis(3-hydroxytetradecanoyl)glucosamine; UDP-3-O-(3-hydroxytetradecanoyl)-N-acetylglucosamine; Lipid X; 2,3,2'3'-Tetrakis(3-hydroxytetradecanoyl)-D-glucosaminyl-1,6-beta-D-glucosamine 1,4'-bisphosphate; Lipid A disaccharide; Dodecanoyl-[acyl-carrier protein]; Tetradecanoyl-[acp]; UDP-3-O-(3-hydroxytetradecanoyl)-D-glucosamine; 3-Deoxy-D-manno-octulosonyl-lipid IV(A); KDO2-lipid IVA; KDO2-lipid A; Lauroyl-KDO2-lipid IV(A); ADP-L-glycero-beta-D-manno-heptose; Undecaprenyl phosphate alpha-L-Ara4N; 4-O-Phospho-alpha-Kdo-(2->6)-lipid IVA; Lipid IIA; alpha-Kdo-(2->4)-alpha-Kdo-(2->6)-[4-P-L-Ara4N]-lipid A; (9Z)-Hexadec-9-enoyl-KDO2-lipid IV(A); KDO2-lipid A 1-diphosphate; PEtN-KDO2-lipid A; KDO2-lipid A 1-(2-aminoethyl diphosphate); KDO2-lipid A 1,4'-bis(2-aminoethyl diphosphate); Lipid IVB; Deacyl-lipid IVB; Deacyl-lipid IVA; H. pylori KDO2-lipid A; Palmitoleoyl-myristoyl-KDO2-lipid A; 3'-O-Deacylated KDO2-lipid A; C16-KDO2-lipid A; 1-Dephospho-KDO2-lipid A; 1-PEtN-KDO2-lipid A; 1-PEtN-KDO-lipid A; 4'-Dephosphorylated 1-PEtN-KDO-lipid A; H. pylori KDO-lipid A; Stearoyl-KDO2-lipid IVA; Lipid IIB; (S)-2-Hydroxymyristate-modified lipid A; H. pylori KDO2-lipid IVA

Related pathways:
* Amino sugar and nucleotide sugar metabolism; Biosynthesis of various nucleotide sugars
